Oscillatoria-nigro-viridis (paromita98/RECONSTRUCTION-OF-GENOME-SCALE-METABOLIC-MODEL): L-lysine degradation I
Organism: an organism or community that the file does not name
8 reactions and 6 genes.

reaction | equation | compartment | EC | gene rule | PMID
L-lysine carboxy-lyase (cadaverine-forming) | H+ + L-Lysine -> CO2 + Cadaverine | cytosol | 4.1.1.18 | - | -
3-aminopropanal:NAD+ oxidoreductase | 2 H+ + NADH + beta-Alanine <-> H2O + NAD + 3-Aminopropanal | cytosol | 1.2.1.3, 1.1.1.70 | NC_019729_1_3263747_3262245 or NC_019729_1_6496397_6495135 or NC_019729_1_976207_977715 | -
putrescine:2-oxoglutarate aminotransferase | 2-Oxoglutarate + Putrescine -> L-Glutamate + 4-Aminobutanal | cytosol | 2.6.1.82 | NC_019729_1_7350132_7349020 | -
5-Aminopentanoate:2-oxoglutarate aminotransferase | 2-Oxoglutarate + 5-Aminopentanoate <-> L-Glutamate + 5-Oxopentanoate | cytosol | 2.6.1.48 | NC_019729_1_7350231_7349026 | -
glutarate-semialdehyde:NAD+ oxidoreductase | H2O + NAD + 5-Oxopentanoate <-> 2 H+ + NADH + Glutarate | cytosol | 1.2.1.20 | NC_019729_1_153372_151996 or NC_019729_1_3263747_3262245 or NC_019729_1_976207_977715 | -
4-aminobutanal:NAD+ 1-oxidoreductase | H2O + NAD + 4-Aminobutanal -> 2 H+ + NADH + GABA | cytosol | 1.2.1.3, 1.1.1.70 | NC_019729_1_3263747_3262245 or NC_019729_1_6496397_6495135 or NC_019729_1_976207_977715 | -
rxn05118 | 4-Aminobutanal <-> H2O + 1-Pyrroline | cytosol | 2.6.1.82 | NC_019729_1_7350132_7349020 | -
1-pyrroline dehydrogenase | 2 H2O + NAD + 1-Pyrroline -> 2 H+ + NADH + GABA | cytosol | 1.2.1.19, 1.5.1.35 | NC_019729_1_3263747_3262245 | -